One subsystem of SRR9206304.asm1 (Gibbons-Lab/2021_microbiome_course_data), a genome-scale metabolic model of an organism or community that the file does not name: 17 reactions and 25 genes.
The model file names no subsystems; reactions are grouped by the subsystem or pathway that their identifiers have in BiGG, VMH, KEGG or MetaCyc, so a group may be only a fragment of its pathway.

- 3-Sulfino-L-alanine + 2-Oxoglutarate + H+ ⇌ 3-Sulfinopyruvate + L-Glutamate in the cytosol. 3-sulfino-alanine transaminase (irreversible) (EC 2.6.1.1), encoded by k141_218_15 or k141_71_10.
- Cys Gly + H2O → L-Cysteine + Glycine in the cytosol. Alanyl aminopeptidase (cys-gly) (EC 3.4.11.1, 3.4.11.2, 3.4.11.23, 3.4.13.-, 3.4.13.18), encoded by k141_183_6 or k141_207_11 or k141_85_17 or (k141_84_9 and k141_93_51).
- L-Cysteine + H2O → Hydrogen sulfide + Ammonium + Pyruvate in the cytosol. Cysteine Desulfhydrase (EC 4.4.1.1, 4.4.1.28, 4.4.1.8), encoded by k141_184_19 or k141_266_26 or k141_63_11.
- O-Acetyl-L-serine + Hydrogen sulfide → Acetate + L-Cysteine + H+ in the cytosol. Cysteine synthase (EC 2.5.1.47, 2.5.1.65), encoded by k141_161_19 or k141_266_26 or k141_81_11.
- L-Cysteine ⇌ L-Alanine + Sulfur in the cytosol. Cysteine desulfurase, encoded by k141_115_23.
- 2-Oxoglutarate + L-Cysteine → L-Glutamate + Mercaptopyruvate in the cytosol. Cysteine transaminase (EC 2.6.1.1, 2.6.1.3), encoded by k141_148_23 or k141_218_15 or k141_71_10.
- O-Acetyl-L-serine + Hydrogen sulfide → Acetate + L-Cysteine + H+ in the cytosol. Cysteine synthase (EC 2.5.1.47, 2.5.1.65), encoded by k141_161_19.
- 3-Sulfino-L-alanine + 2-Oxoglutarate + H+ → 3-Sulfinopyruvate + L-Glutamate in the cytosol. ASPA2, encoded by k141_218_15.
- ATP + GTP + H2O + Sulfate → Adenosine 5'-phosphosulfate + GDP + Phosphate + Diphosphate in the cytosol. Sulfate adenyltransferase (EC 2.7.7.4), encoded by k141_110_22 and k141_110_23.
- Adenosine 5'-phosphosulfate + ATP → ADP + H+ + 3'-Phosphoadenylyl sulfate in the cytosol. Adenylyl-sulfate kinase (EC 2.7.1.25), encoded by k141_110_22 or k141_110_24 or (k141_110_22 and k141_110_23).
- 3'-Phosphoadenylyl sulfate + Reduced thioredoxin → 2 H+ + Adenosine 3',5'-bisphosphate + Sulfite + Oxidized thioredoxin in the cytosol. Phosphoadenylyl-sulfate reductase (thioredoxin) (EC 1.8.4.8), encoded by k141_42_45 or k141_51_43 or k141_70_26.
- H2O + Adenosine 3',5'-bisphosphate → AMP + Phosphate in the cytosol. 3',5'-bisphosphate nucleotidase (EC 3.1.3.7, 3.1.3.97), encoded by k141_110_26.
- 5 H+ + 3 Nicotinamide adenine dinucleotide phosphate - reduced + Sulfite → 3 H2O + Hydrogen sulfide + 3 Nicotinamide adenine dinucleotide phosphate in the cytosol. Sulfite reductase (NADPH2) (EC 1.8.1.2), encoded by k141_58_14.
- Acetyl-CoA + L-Serine ⇌ O-Acetyl-L-serine + Coenzyme A in the cytosol. Serine O-acetyltransferase (EC 2.3.1.30), encoded by k141_111_45 or k141_19_40.
- O-Acetyl-L-serine + Reduced thioredoxin + Thiosulfate → Acetate + L-Cysteine + H+ + Sulfite + Oxidized thioredoxin in the cytosol. Cysteine synthase  Thiosulfate (EC 2.5.1.47, 2.5.1.49, 4.2.99.8), encoded by k141_161_19 or k141_266_26.
- O-Acetyl-L-serine + Thiosulfate → Acetate + S-Sulfo-L-cysteine in the cytosol. O-acetyl-L-serine sulfhydrylase (EC 2.5.1.47), encoded by k141_161_19 or k141_91_30.
- 2 Reduced glutathione + S-Sulfo-L-cysteine → L-Cysteine + Oxidized glutathione + H+ + Sulfite in the cytosol. S-sulfo-L-cysteine sulfite lyase, no gene assigned.

Subsystem: Cysteine Metabolism